A KEGG organism pathway
Organism: Vibrio cholerae O49 1154-74 (Prokaryotes > Bacteria > other Gammaproteobacteria > Vibrio)
Derived from the reference map by orthology, which does not show that the pathway is active here.

Reactions
- Benzoyl phosphate => Benzoate. Benzoyl phosphate + H2O <=> Benzoate + Orthophosphate (R01421, EC 3.6.1.7). Catalysed by acylphosphatase: VAA049_1445.
- Phenol => 4-Hydroxybenzoate. 4-Hydroxybenzoate <=> Phenol + CO2 (R01238, EC 4.1.1.61). Catalysed by flavin prenyltransferase: VAA049_354.

Name of this pathway: Aminobenzoate degradation - Vibrio cholerae O49 1154-74
KEGG pathway vcx00627
Class: Metabolism > Xenobiotics biodegradation and metabolism
